A KEGG organism pathway
Organism: Stutzerimonas stutzeri 28a24 (Prokaryotes > Bacteria > other Gammaproteobacteria > Stutzerimonas)
Derived from the reference map by orthology, which does not show that the pathway is active here.
Only part of this genome's gene assignments is listed here.

[Reactions]
  1-Hydroxymethylnaphthalene => 1-Naphthaldehyde. 1-Hydroxymethylnaphthalene + NAD+ <=> 1-Naphthaldehyde + NADH + H+ (R06917, EC 1.1.1.1). Catalysed by S-(hydroxymethyl)glutathione dehydrogenase / alcohol dehydrogenase: CH92_06480.
  (2-Naphthyl)methanol => 2-Naphthaldehyde. (2-Naphthyl)methanol + NAD+ <=> 2-Naphthaldehyde + NADH + H+ (R06927, EC 1.1.1.1). Catalysed by S-(hydroxymethyl)glutathione dehydrogenase / alcohol dehydrogenase: CH92_06480.

The pathway described above: Naphthalene degradation - Stutzerimonas stutzeri 28a24
KEGG pathway pstt00626
Class: Metabolism > Xenobiotics biodegradation and metabolism
